Ubiquinone and other terpenoid-quinone biosynthesis in Lentilactobacillus parabuchneri
Subsystem of Lactobacillus parabuchneri strain DSM 15352 (Tjmoutinho/Lactobacillus), a genome-scale metabolic model of Lentilactobacillus parabuchneri. It holds 9 reactions and 9 genes.
The model file names no subsystems; reactions are grouped by the subsystem or pathway that their identifiers have in BiGG, VMH, KEGG or MetaCyc, so a group may be only a fragment of its pathway.

reaction | equation | compartment | EC | gene rule | PMID
L-Tyrosine:2-oxoglutarate aminotransferase | 2-Oxoglutarate + L-Tyrosine <-> L-Glutamate + p-hydroxyphenylpyruvate | cytosol | 2.6.1.1, 2.6.1.5, 2.6.1.57 | (152331_._3_._peg_._1234 or 152331_._3_._peg_._1398 or 152331_._3_._peg_._1562 or 152331_._3_._peg_._2216 or 152331_._3_._peg_._498) or 152331_._3_._peg_._153 or 152331_._3_._peg_._1121 | -
O-Succinylbenzoate:CoA ligase (AMP-forming) | ATP + CoA + Succinylbenzoate -> PPi + AMP + H+ + Succinylbenzoyl-CoA | cytosol | 6.2.1.26 | 152331_._3_._peg_._292 | -
4-(2-carboxyphenyl)-4-oxobutanoyl-CoA dehydratase (cyclizing) | H+ + Succinylbenzoyl-CoA -> H2O + 1,4-Dihydroxy-2-naphthoyl-CoA | cytosol | 4.1.3.36 | 152331_._3_._peg_._293 | -
all-trans-octaprenyl-diphosphate:4-hydroxybenzoate 3-octaprenyltransferase | 4-Hydroxybenzoate + Farnesylfarnesylgeraniol -> PPi + H+ + 3-Octaprenyl-4-hydroxybenzoate | cytosol | 2.5.1.-, 2.5.1.39 | - | -
3-octaprenyl-4-hydroxybenzoate carboxy-lyase | H+ + 3-Octaprenyl-4-hydroxybenzoate -> CO2 + 2-Octaprenylphenol | cytosol | 4.1.1.- | - | -
S-adenosyl-L-methionine:3-(all-trans-octaprenyl)benzene-1,2-diol 2-O-methyltransferase | S-Adenosyl-L-methionine + 2-Octaprenyl-6-hydroxyphenol -> S-Adenosyl-homocysteine + H+ + 2-Octaprenyl-6-methoxyphenol | cytosol | 2.1.1.222 | - | -
rxn03397_c | S-Adenosyl-L-methionine + 2-Octaprenyl-6-methoxy-1,4-benzoquinone -> S-Adenosyl-homocysteine + H+ + 2-Octaprenyl-3-methyl-6-methoxy-1,4-benzoquinone | cytosol | 2.1.1.201 | - | -
2-Octaprenyl-3-methyl-6-methoxy-1,4-benzoquinone ,NADPH2:oxygen oxidoreductase | NADPH + O2 + H+ + 2-Octaprenyl-3-methyl-6-methoxy-1,4-benzoquinone -> H2O + NADP + 2-Octaprenyl-3-methyl-5-hydroxy-6-methoxy-1,4-benzoquinone | cytosol | 1.14.13.- | - | -
3-demethylubiquinone-9 3-o-methyltransferase | S-Adenosyl-L-methionine + 2-Octaprenyl-3-methyl-5-hydroxy-6-methoxy-1,4-benzoquinone -> S-Adenosyl-homocysteine + H+ + Ubiquinone-8 | cytosol | 2.1.1.64 | - | -

Genes: 152331_._3_._peg_._1234, 152331_._3_._peg_._1398, 152331_._3_._peg_._1562, 152331_._3_._peg_._2216, 152331_._3_._peg_._498, 152331_._3_._peg_._153, 152331_._3_._peg_._1121, 152331_._3_._peg_._293, 152331_._3_._peg_._292